Metabolic pathways - Lotus japonicus (part 11 of 16)
KEGG pathway lja01100
Organism: Lotus japonicus (Eukaryotes > Plants > Eudicots > Pea family)
Derived from the reference map by orthology, which does not show that the pathway is active here.

Further reactions:
  4-Coumaryl alcohol <=> p-Hydroxyphenyl lignin (R04007, EC 1.11.1.7). Catalysed by peroxidase: 130709855, 130710230, 130710250, 130710456, 130710758, 130711685, 130713857, 130714616, 130714903, 130715425, 130715625, 130715769, 130716007, 130716617, 130718185, 130718418, 130718632, 130720333, 130720895, 130721223, 130721243, 130721249, 130721465, 130721485, 130721960, 130721974, 130722079, 130722335, 130722746, 130722996, 130724097, 130725883, 130726050, 130726377, 130726693, 130727596, 130728043, 130728047, 130728051, 130729710, 130729942, 130730711, 130731587, 130733890, 130733892, 130733894, 130733895, 130733896, 130735768, 130738500, 130739278, 130739656, 130740045, 130740687, 130740809, 130740901, 130740980, 130741186, 130742492, 130742863, 130743062, 130743064, 130744061, 130744821, 130747009, 130747678, 130748192, 130748234, 130748252, 130748837, 130749056, Lj0g3v0012529.1, Lj0g3v0056209.1, Lj0g3v0066729.1, Lj0g3v0076249.2, Lj0g3v0127489.1, Lj0g3v0135079.1, Lj0g3v0153349.1, Lj0g3v0154459.1, Lj0g3v0161619.1, Lj0g3v0169289.1, Lj0g3v0191079.1, Lj0g3v0220219.1, Lj0g3v0254989.1, Lj0g3v0259909.1, Lj0g3v0278049.1, Lj0g3v0305209.1, Lj0g3v0321999.1, Lj1g3v0672110.1, Lj1g3v0715530.1, Lj1g3v1091030.1, Lj1g3v1183610.1, Lj1g3v1810140.1, Lj1g3v2068840.1, Lj1g3v2740240.1, Lj1g3v2938380.1, Lj1g3v3835560.1, Lj2g3v0523290.1, Lj2g3v1020020.1, Lj2g3v1020030.1, Lj2g3v1415420.1, Lj2g3v1728950.1, Lj2g3v1836090.1, Lj2g3v1965080.1, Lj2g3v2411340.1, Lj2g3v2411360.1, Lj2g3v2411410.1, Lj2g3v2412440.1, Lj2g3v2843630.1, Lj2g3v2843630.2, Lj3g3v0339160.2, Lj3g3v0461960.1, Lj3g3v0952140.1, Lj3g3v1340390.1, Lj3g3v1407360.1, Lj3g3v2889720.1, Lj3g3v2890770.1, Lj3g3v2890770.2, Lj3g3v3513680.1, Lj3g3v3523810.1, Lj4g3v0153700.1, Lj4g3v0189800.1, Lj4g3v0496480.1, Lj4g3v0998940.1, Lj4g3v2120580.1, Lj4g3v2172790.1, Lj4g3v2263930.1, Lj5g3v0244330.1, Lj5g3v0586830.1, Lj5g3v0626670.1, Lj5g3v1223650.1, Lj5g3v1699050.1, Lj5g3v1925220.1, Lj5g3v1927330.1, Lj5g3v1927330.2, Lj5g3v2029550.1, Lj5g3v2288930.1, Lj6g3v1226260.1, Lj6g3v1665380.1, Lj6g3v1675390.1, Lj6g3v2017640.1, Lj6g3v2222010.1; peroxiredoxin 6: 130714466, Lj4g3v0200160.1.
  5-O-Caffeoylshikimic acid <=> Caffeate. 5-O-Caffeoylshikimic acid + H2O <=> Caffeate + Shikimate (R10701, EC 3.1.1.-). Catalysed by caffeoylshikimate esterase: 130714816, 130717911, 130728980, 130731101, 130737727, 130737728, 130738875, 130739545, Lj0g3v0107429.2, Lj0g3v0194809.1, Lj1g3v3315210.1, Lj1g3v3315210.2, Lj1g3v4885870.1, Lj2g3v0726320.1, Lj5g3v2288610.1.
  Coniferyl alcohol <=> Guaiacyl lignin (R02596, EC 1.11.1.7). Catalysed by peroxidase: 130709855, 130710230, 130710250, 130710456, 130710758, 130711685, 130713857, 130714616, 130714903, 130715425, 130715625, 130715769, 130716007, 130716617, 130718185, 130718418, 130718632, 130720333, 130720895, 130721223, 130721243, 130721249, 130721465, 130721485, 130721960, 130721974, 130722079, 130722335, 130722746, 130722996, 130724097, 130725883, 130726050, 130726377, 130726693, 130727596, 130728043, 130728047, 130728051, 130729710, 130729942, 130730711, 130731587, 130733890, 130733892, 130733894, 130733895, 130733896, 130735768, 130738500, 130739278, 130739656, 130740045, 130740687, 130740809, 130740901, 130740980, 130741186, 130742492, 130742863, 130743062, 130743064, 130744061, 130744821, 130747009, 130747678, 130748192, 130748234, 130748252, 130748837, 130749056, Lj0g3v0012529.1, Lj0g3v0056209.1, Lj0g3v0066729.1, Lj0g3v0076249.2, Lj0g3v0127489.1, Lj0g3v0135079.1, Lj0g3v0153349.1, Lj0g3v0154459.1, Lj0g3v0161619.1, Lj0g3v0169289.1, Lj0g3v0191079.1, Lj0g3v0220219.1, Lj0g3v0254989.1, Lj0g3v0259909.1, Lj0g3v0278049.1, Lj0g3v0305209.1, Lj0g3v0321999.1, Lj1g3v0672110.1, Lj1g3v0715530.1, Lj1g3v1091030.1, Lj1g3v1183610.1, Lj1g3v1810140.1, Lj1g3v2068840.1, Lj1g3v2740240.1, Lj1g3v2938380.1, Lj1g3v3835560.1, Lj2g3v0523290.1, Lj2g3v1020020.1, Lj2g3v1020030.1, Lj2g3v1415420.1, Lj2g3v1728950.1, Lj2g3v1836090.1, Lj2g3v1965080.1, Lj2g3v2411340.1, Lj2g3v2411360.1, Lj2g3v2411410.1, Lj2g3v2412440.1, Lj2g3v2843630.1, Lj2g3v2843630.2, Lj3g3v0339160.2, Lj3g3v0461960.1, Lj3g3v0952140.1, Lj3g3v1340390.1, Lj3g3v1407360.1, Lj3g3v2889720.1, Lj3g3v2890770.1, Lj3g3v2890770.2, Lj3g3v3513680.1, Lj3g3v3523810.1, Lj4g3v0153700.1, Lj4g3v0189800.1, Lj4g3v0496480.1, Lj4g3v0998940.1, Lj4g3v2120580.1, Lj4g3v2172790.1, Lj4g3v2263930.1, Lj5g3v0244330.1, Lj5g3v0586830.1, Lj5g3v0626670.1, Lj5g3v1223650.1, Lj5g3v1699050.1, Lj5g3v1925220.1, Lj5g3v1927330.1, Lj5g3v1927330.2, Lj5g3v2029550.1, Lj5g3v2288930.1, Lj6g3v1226260.1, Lj6g3v1665380.1, Lj6g3v1675390.1, Lj6g3v2017640.1, Lj6g3v2222010.1; peroxiredoxin 6: 130714466, Lj4g3v0200160.1.
  Sinapyl alcohol <=> Syringyl lignin (R03919, EC 1.11.1.7). Catalysed by peroxidase: 130709855, 130710230, 130710250, 130710456, 130710758, 130711685, 130713857, 130714616, 130714903, 130715425, 130715625, 130715769, 130716007, 130716617, 130718185, 130718418, 130718632, 130720333, 130720895, 130721223, 130721243, 130721249, 130721465, 130721485, 130721960, 130721974, 130722079, 130722335, 130722746, 130722996, 130724097, 130725883, 130726050, 130726377, 130726693, 130727596, 130728043, 130728047, 130728051, 130729710, 130729942, 130730711, 130731587, 130733890, 130733892, 130733894, 130733895, 130733896, 130735768, 130738500, 130739278, 130739656, 130740045, 130740687, 130740809, 130740901, 130740980, 130741186, 130742492, 130742863, 130743062, 130743064, 130744061, 130744821, 130747009, 130747678, 130748192, 130748234, 130748252, 130748837, 130749056, Lj0g3v0012529.1, Lj0g3v0056209.1, Lj0g3v0066729.1, Lj0g3v0076249.2, Lj0g3v0127489.1, Lj0g3v0135079.1, Lj0g3v0153349.1, Lj0g3v0154459.1, Lj0g3v0161619.1, Lj0g3v0169289.1, Lj0g3v0191079.1, Lj0g3v0220219.1, Lj0g3v0254989.1, Lj0g3v0259909.1, Lj0g3v0278049.1, Lj0g3v0305209.1, Lj0g3v0321999.1, Lj1g3v0672110.1, Lj1g3v0715530.1, Lj1g3v1091030.1, Lj1g3v1183610.1, Lj1g3v1810140.1, Lj1g3v2068840.1, Lj1g3v2740240.1, Lj1g3v2938380.1, Lj1g3v3835560.1, Lj2g3v0523290.1, Lj2g3v1020020.1, Lj2g3v1020030.1, Lj2g3v1415420.1, Lj2g3v1728950.1, Lj2g3v1836090.1, Lj2g3v1965080.1, Lj2g3v2411340.1, Lj2g3v2411360.1, Lj2g3v2411410.1, Lj2g3v2412440.1, Lj2g3v2843630.1, Lj2g3v2843630.2, Lj3g3v0339160.2, Lj3g3v0461960.1, Lj3g3v0952140.1, Lj3g3v1340390.1, Lj3g3v1407360.1, Lj3g3v2889720.1, Lj3g3v2890770.1, Lj3g3v2890770.2, Lj3g3v3513680.1, Lj3g3v3523810.1, Lj4g3v0153700.1, Lj4g3v0189800.1, Lj4g3v0496480.1, Lj4g3v0998940.1, Lj4g3v2120580.1, Lj4g3v2172790.1, Lj4g3v2263930.1, Lj5g3v0244330.1, Lj5g3v0586830.1, Lj5g3v0626670.1, Lj5g3v1223650.1, Lj5g3v1699050.1, Lj5g3v1925220.1, Lj5g3v1927330.1, Lj5g3v1927330.2, Lj5g3v2029550.1, Lj5g3v2288930.1, Lj6g3v1226260.1, Lj6g3v1665380.1, Lj6g3v1675390.1, Lj6g3v2017640.1, Lj6g3v2222010.1; peroxiredoxin 6: 130714466, Lj4g3v0200160.1.
  2,3-Bisphospho-D-glycerate <=> 2-Phospho-D-glycerate. 2,3-Bisphospho-D-glycerate + H2O <=> 2-Phospho-D-glycerate + Orthophosphate (R09532, EC 3.1.3.80). Catalysed by multiple inositol-polyphosphate phosphatase / 2,3-bisphosphoglycerate 3-phosphatase: 130722911, Lj0g3v0197689.1, Lj0g3v0197689.2.
  D-Fructose 6-phosphate <=> D-Fructose 1,6-bisphosphate. Diphosphate + D-Fructose 6-phosphate <=> Orthophosphate + D-Fructose 1,6-bisphosphate (R00764, EC 2.7.1.90). Catalysed by diphosphate-dependent phosphofructokinase: Lj0g3v0268699.1, Lj2g3v0077670.1, Lj4g3v0133530.1, Lj6g3v1791950.1.
  D-Ribulose 5-phosphate <=> D-Ribulose. ATP + D-Ribulose <=> ADP + D-Ribulose 5-phosphate (R01526, EC 2.7.1.47). Catalysed by D-ribulokinase: 130710296; D-ribulokinase: 130747524, Lj3g3v3376210.1, Lj3g3v3376210.2, Lj3g3v3376210.3.
  GTP <=> GMP. GTP + H2O <=> GMP + Diphosphate (R00426, EC 3.6.1.9). Catalysed by ectonucleotide pyrophosphatase/phosphodiesterase family member 1/3: Lj2g3v0912060.2, Lj4g3v3015220.1.
  GMP <=> GDP. GDP + H2O <=> GMP + Orthophosphate (R00328, EC 3.6.1.5). Catalysed by apyrase: Lj0g3v0157119.1, Lj0g3v0157119.2, Lj2g3v1277850.1; apyrase: 130729839, Lj1g3v3945990.1, Lj1g3v3948060.1.
  GDP <=> GTP. GTP + H2O <=> GDP + Orthophosphate (R00335, EC 3.6.1.5). Catalysed by apyrase: Lj0g3v0157119.1, Lj0g3v0157119.2, Lj2g3v1277850.1; apyrase: 130729839, Lj1g3v3945990.1, Lj1g3v3948060.1.
  GTP <=> Guanosine 3'-diphosphate 5'-triphosphate. ATP + GTP <=> AMP + Guanosine 3'-diphosphate 5'-triphosphate (R00429, EC 2.7.6.5). Catalysed by GTP pyrophosphokinase: Lj1g3v4875630.1, Lj3g3v2577230.1, Lj4g3v2249040.1, Lj4g3v2249040.2.
  Guanosine 3'-diphosphate 5'-triphosphate <=> Guanosine 3',5'-bis(diphosphate). Guanosine 3'-diphosphate 5'-triphosphate + H2O <=> Guanosine 3',5'-bis(diphosphate) + Orthophosphate (R03409, EC 3.6.1.11). Catalysed by exopolyphosphatase: Lj3g3v3752250.1.
  GDP <=> GTP. GTP + Pyruvate <=> GDP + Phosphoenolpyruvate (R00430, EC 2.7.1.40). Catalysed by pyruvate kinase: 130710733, 130711978, 130717055, 130717091, 130718460, 130718548, 130730253, 130738219, 130738427, 130739145, Lj0g3v0268789.1, Lj1g3v4693090.1, Lj1g3v4693090.2, Lj2g3v0915120.1, Lj2g3v0915120.2, Lj2g3v1985200.1, Lj3g3v0931370.1, Lj3g3v0931370.2, Lj4g3v0668380.1, Lj4g3v0668400.1, Lj4g3v1152950.1, Lj5g3v1207980.1, Lj5g3v1737100.1, Lj5g3v1737100.2, Lj5g3v2063160.1.
  GTP <=> 3',5'-Cyclic GMP. GTP <=> 3',5'-Cyclic GMP + Diphosphate (R00434, EC 4.6.1.2). Catalysed by leucine-rich repeat receptor-like protein kinase PEPR: 130742538.
  Guanine <=> GMP. GMP + Diphosphate <=> Guanine + 5-Phospho-alpha-D-ribose 1-diphosphate (R01229, EC 2.4.2.8). Catalysed by hypoxanthine phosphoribosyltransferase: 130721292, Lj0g3v0231859.1.
  Xanthine <=> Xanthosine 5'-phosphate. Xanthosine 5'-phosphate + Diphosphate <=> Xanthine + 5-Phospho-alpha-D-ribose 1-diphosphate (R02142, EC 2.4.2.8). Catalysed by hypoxanthine phosphoribosyltransferase: 130721292, Lj0g3v0231859.1.
  Xanthosine 5'-phosphate <=> Xanthosine. Xanthosine 5'-phosphate + H2O <=> Xanthosine + Orthophosphate (R02719, EC 3.1.3.5). Catalysed by 5'/3'-nucleotidase: Lj1g3v0084840.1, Lj1g3v3905660.1, Lj3g3v0323360.1.
  1,7-Dimethylxanthine <=> 1,7-Dimethyluric acid. 1,7-Dimethylxanthine + Oxygen + H2O <=> 1,7-Dimethyluric acid + Hydrogen peroxide (R07977, EC 1.17.3.2). Catalysed by xanthine dehydrogenase/oxidase: 130743466, Lj3g3v1694660.1.
  dGTP <=> dGMP. dGTP + H2O <=> dGMP + Diphosphate (R01855, EC 3.6.1.-). Catalysed by XTP/dITP diphosphohydrolase: 130726173, Lj0g3v0172749.1.
  Deoxyguanosine <=> dGMP. dGMP + H2O <=> Deoxyguanosine + Orthophosphate (R01968, EC 3.1.3.5, 3.1.3.89). Catalysed by 5'/3'-nucleotidase: Lj1g3v0084840.1, Lj1g3v3905660.1, Lj3g3v0323360.1; 5'-deoxynucleotidase: Lj2g3v1193030.1, Lj6g3v1048960.1.
  Dihydrofolate <=> Folate. Dihydrofolate + NAD+ <=> Folate + NADH + H+ (R02235, EC 1.5.1.3). Catalysed by dihydrofolate reductase / thymidylate synthase: Lj1g3v3381400.1, Lj1g3v3381400.2, Lj3g3v3363560.1.
  Folate <=> Tetrahydrofolate. Tetrahydrofolate + 2 NAD+ <=> Folate + 2 NADH + 2 H+ (R00937, EC 1.5.1.3). Catalysed by dihydrofolate reductase / thymidylate synthase: Lj1g3v3381400.1, Lj1g3v3381400.2, Lj3g3v3363560.1.
  Tetrahydrofolate <=> 10-Formyltetrahydrofolate. 10-Formyltetrahydrofolate + H2O <=> Formate + Tetrahydrofolate (R00944, EC 3.5.1.10). Catalysed by formyltetrahydrofolate deformylase: 130714865, Lj4g3v1236970.1, Lj4g3v1236970.2.
  Folinic acid <=> 5,10-Methenyltetrahydrofolate. ATP + Folinic acid + H+ <=> ADP + Orthophosphate + 5,10-Methenyltetrahydrofolate (R02301, EC 6.3.3.2). Catalysed by 5-formyltetrahydrofolate cyclo-ligase: Lj0g3v0113489.1, Lj1g3v0426800.1.
  Tetrahydrofolate <=> 10-Formyltetrahydrofolate. L-Methionyl-tRNA + 10-Formyltetrahydrofolate <=> Tetrahydrofolate + N-Formylmethionyl-tRNA (R03940, EC 2.1.2.9). Catalysed by methionyl-tRNA formyltransferase: 130739149, Lj2g3v0917320.1.
  Tetrahydrofolate <=> 5,10-Methenyltetrahydrofolate. 5'-Phosphoribosylglycinamide + 5,10-Methenyltetrahydrofolate + H2O <=> 5'-Phosphoribosyl-N-formylglycinamide + Tetrahydrofolate (R04326, EC 2.1.2.2). Catalysed by phosphoribosylglycinamide formyltransferase: 130729944.
  Folate <=> Tetrahydrofolate. Tetrahydrofolate + 2 NADP+ <=> Folate + 2 NADPH + 2 H+ (R00940, EC 1.5.1.3). Catalysed by dihydrofolate reductase / thymidylate synthase: Lj1g3v3381400.1, Lj1g3v3381400.2, Lj3g3v3363560.1.
  Dihydrofolate <=> Folate. Dihydrofolate + NADP+ <=> Folate + NADPH + H+ (R02236, EC 1.5.1.3). Catalysed by dihydrofolate reductase / thymidylate synthase: Lj1g3v3381400.1, Lj1g3v3381400.2, Lj3g3v3363560.1.
  Methanethiol <=> Hydrogen sulfide. Methanethiol + Oxygen + H2O <=> Hydrogen sulfide + Formaldehyde + Hydrogen peroxide (R01851, EC 1.8.3.4). Catalysed by methanethiol oxidase: 130723628, Lj6g3v0291930.1.
  Thiosulfate <=> Sulfite. Thiosulfate + Cyanide ion <=> Sulfite + Thiocyanate (R01931, EC 2.8.1.1). Catalysed by thiosulfate/3-mercaptopyruvate sulfurtransferase: 130742501, Lj3g3v0950830.1.
  Sulfate <=> Adenylyl sulfate. ADP + Sulfate <=> Orthophosphate + Adenylyl sulfate (R00530, EC 2.7.7.5). Catalysed by sulfate adenylyltransferase (ADP) / adenylylsulfatase: 130741064, Lj2g3v2001930.1, Lj4g3v1273610.1.
  ADP <=> AMP. ADP + H2O <=> AMP + Orthophosphate (R00122, EC 3.6.1.5). Catalysed by apyrase: Lj0g3v0157119.1, Lj0g3v0157119.2, Lj2g3v1277850.1; apyrase: 130729839, Lj1g3v3945990.1, Lj1g3v3948060.1.
  AMP <=> Adenosine. ATP + Adenosine <=> ADP + AMP (R00185, EC 2.7.1.20). Catalysed by adenosine kinase: 130716914, Lj5g3v0659730.2.
  AMP <=> Adenine. AMP + Diphosphate <=> Adenine + 5-Phospho-alpha-D-ribose 1-diphosphate (R00190, EC 2.4.2.7). Catalysed by adenine phosphoribosyltransferase: Lj0g3v0341109.1, Lj1g3v1720200.1, Lj1g3v1720200.2, Lj2g3v2002270.1, Lj4g3v1273950.1.
  ATP <=> AMP. ATP + H2O <=> AMP + Diphosphate (R00087, EC 3.6.1.9). Catalysed by ectonucleotide pyrophosphatase/phosphodiesterase family member 1/3: Lj2g3v0912060.2, Lj4g3v3015220.1.
  dATP <=> dADP. dATP + Pyruvate <=> dADP + Phosphoenolpyruvate (R01138, EC 2.7.1.40). Catalysed by pyruvate kinase: 130710733, 130711978, 130717055, 130717091, 130718460, 130718548, 130730253, 130738219, 130738427, 130739145, Lj0g3v0268789.1, Lj1g3v4693090.1, Lj1g3v4693090.2, Lj2g3v0915120.1, Lj2g3v0915120.2, Lj2g3v1985200.1, Lj3g3v0931370.1, Lj3g3v0931370.2, Lj4g3v0668380.1, Lj4g3v0668400.1, Lj4g3v1152950.1, Lj5g3v1207980.1, Lj5g3v1737100.1, Lj5g3v1737100.2, Lj5g3v2063160.1.
  dADP <=> dAMP. ATP + dAMP <=> ADP + dADP (R01547, EC 2.7.4.3). Catalysed by adenylate kinase: Lj0g3v0255589.1, Lj1g3v3834180.1, Lj1g3v4578890.1, Lj3g3v3752280.1, Lj4g3v1388650.1, Lj5g3v2133680.1; adenylate kinase: Lj1g3v0250200.1, Lj2g3v2986020.1, Lj2g3v2986020.2.
  dAMP <=> Deoxyadenosine. dAMP + H2O <=> Deoxyadenosine + Orthophosphate (R02088, EC 3.1.3.5, 3.1.3.89). Catalysed by 5'/3'-nucleotidase: Lj1g3v0084840.1, Lj1g3v3905660.1, Lj3g3v0323360.1; 5'-deoxynucleotidase: Lj2g3v1193030.1, Lj6g3v1048960.1.
  Sulfate <=> Adenylyl sulfate. Adenylyl sulfate + H2O <=> AMP + Sulfate (R00531, EC 3.6.2.1). Catalysed by sulfate adenylyltransferase (ADP) / adenylylsulfatase: 130741064, Lj2g3v2001930.1, Lj4g3v1273610.1.
  Sulfite <=> Sulfate. Sulfite + Oxygen + H2O <=> Sulfate + Hydrogen peroxide (R00533, EC 1.8.3.1). Catalysed by sulfite oxidase: Lj0g3v0056019.2, Lj0g3v0347499.1.
  S-Sulfanylglutathione <=> Sulfite. S-Sulfanylglutathione + Oxygen + H2O <=> Glutathione + Sulfite (R08678, EC 1.13.11.18). Catalysed by sulfur dioxygenase: Lj0g3v0131669.1, Lj2g3v3224400.1.
  L-Methionine <=> Methanethiol. L-Methionine + H2O <=> Methanethiol + Ammonia + 2-Oxobutanoate (R00654, EC 4.4.1.11). Catalysed by methionine-gamma-lyase: 130717777, Lj0g3v0108489.1.
  L-Methionine <=> 4-Methylthio-2-oxobutanoic acid. L-Methionine + Indolepyruvate <=> 4-Methylthio-2-oxobutanoic acid + L-Tryptophan (R12055, EC 2.6.1.-). Catalysed by aromatic aminotransferase: 130745855, Lj3g3v2247060.1, Lj3g3v2247060.2.
  Phytyl diphosphate <=> Geranylgeranyl diphosphate. Geranylgeranyl diphosphate + 3 H+ + 3 NADPH <=> Phytyl diphosphate + 3 NADP+ (R02063, EC 1.3.1.83). Catalysed by geranylgeranyl diphosphate/geranylgeranyl-bacteriochlorophyllide a reductase: Lj2g3v2971720.1.
  1-(5'-Phosphoribosyl)-5-amino-4-imidazolecarboxamide <=> 5-Amino-4-imidazolecarboxyamide. 1-(5'-Phosphoribosyl)-5-amino-4-imidazolecarboxamide + Diphosphate <=> 5-Amino-4-imidazolecarboxyamide + 5-Phospho-alpha-D-ribose 1-diphosphate (R04378, EC 2.4.2.7). Catalysed by adenine phosphoribosyltransferase: Lj0g3v0341109.1, Lj1g3v1720200.1, Lj1g3v1720200.2, Lj2g3v2002270.1, Lj4g3v1273950.1.
  IMP <=> Hypoxanthine. IMP + Diphosphate <=> Hypoxanthine + 5-Phospho-alpha-D-ribose 1-diphosphate (R01132, EC 2.4.2.8). Catalysed by hypoxanthine phosphoribosyltransferase: 130721292, Lj0g3v0231859.1.
  Dimethylallyl diphosphate <=> tRNA containing 6-isopentenyladenosine. Dimethylallyl diphosphate + tRNA adenine <=> Diphosphate + tRNA containing 6-isopentenyladenosine (R01122, EC 2.5.1.75). Catalysed by tRNA dimethylallyltransferase: Lj3g3v1063700.1, Lj3g3v2996020.1, Lj3g3v2996020.2, Lj3g3v2996020.3.
  Dimethylallyl diphosphate <=> Isopentenyladenosine-5'-triphosphate. Dimethylallyl diphosphate + ATP <=> Isopentenyladenosine-5'-triphosphate + Diphosphate (R08051, EC 2.5.1.112). Catalysed by adenylate dimethylallyltransferase (cytokinin synthase): Lj0g3v0154359.1, Lj4g3v2400530.1, Lj5g3v0962690.1, Lj5g3v2183860.1.
  Isopentenyladenosine-5'-triphosphate <=> trans-Zeatin riboside triphosphate. Isopentenyladenosine-5'-triphosphate + [Reduced NADPH---hemoprotein reductase] + Oxygen <=> trans-Zeatin riboside triphosphate + [Oxidized NADPH---hemoprotein reductase] + H2O (R08053). Catalysed by cytokinin trans-hydroxylase: 130728989, Lj1g3v3317470.1.
  L-Valine <=> N-Hydroxy-L-valine. L-Valine + Oxygen + [Reduced NADPH---hemoprotein reductase] <=> N-Hydroxy-L-valine + [Oxidized NADPH---hemoprotein reductase] + H2O (R10031, EC 1.14.14.39). Catalysed by isoleucine N-monooxygenase: 130748022, 130748715, 130749393, Lj3g3v0744720.1, Lj3g3v0755150.1.
  N-Hydroxy-L-valine <=> N,N-Dihydroxy-L-valine. N-Hydroxy-L-valine + Oxygen + [Reduced NADPH---hemoprotein reductase] <=> N,N-Dihydroxy-L-valine + [Oxidized NADPH---hemoprotein reductase] + H2O (R10032, EC 1.14.14.39). Catalysed by isoleucine N-monooxygenase: 130748022, 130748715, 130749393, Lj3g3v0744720.1, Lj3g3v0755150.1.
  N,N-Dihydroxy-L-valine <=> (E)-2-Methylpropanal oxime. N,N-Dihydroxy-L-valine <=> (E)-2-Methylpropanal oxime + CO2 + H2O (R10033, EC 1.14.14.39). Catalysed by isoleucine N-monooxygenase: 130748022, 130748715, 130749393, Lj3g3v0744720.1, Lj3g3v0755150.1.
  3-Methyl-2-oxobutanoic acid <=> [Dihydrolipoyllysine-residue (2-methylpropanoyl)transferase] S-(2-methylpropanoyl)dihydrolipoyllysine. 3-Methyl-2-oxobutanoic acid + Enzyme N6-(lipoyl)lysine <=> [Dihydrolipoyllysine-residue (2-methylpropanoyl)transferase] S-(2-methylpropanoyl)dihydrolipoyllysine + CO2 (R01701, EC 1.2.4.4). Catalysed by 2-oxoisovalerate dehydrogenase E1 component subunit alpha: Lj1g3v0912020.1, Lj1g3v1340510.1; 2-oxoisovalerate dehydrogenase E1 component subunit beta: 130749758, Lj3g3v1591670.1.
  2-Oxobutanoate <=> 2-(alpha-Hydroxypropyl)thiamine diphosphate. 2-Oxobutanoate + Thiamin diphosphate <=> 2-(alpha-Hydroxypropyl)thiamine diphosphate + CO2 (R10996, EC 1.2.4.4). Catalysed by 2-oxoisovalerate dehydrogenase E1 component subunit alpha: Lj1g3v0912020.1, Lj1g3v1340510.1; 2-oxoisovalerate dehydrogenase E1 component subunit beta: 130749758, Lj3g3v1591670.1.
  2-(alpha-Hydroxypropyl)thiamine diphosphate <=> Enzyme N6-(S-propyldihydrolipoyl)lysine. 2-(alpha-Hydroxypropyl)thiamine diphosphate + Enzyme N6-(lipoyl)lysine <=> Enzyme N6-(S-propyldihydrolipoyl)lysine + Thiamin diphosphate (R10997, EC 1.2.4.4). Catalysed by 2-oxoisovalerate dehydrogenase E1 component subunit alpha: Lj1g3v0912020.1, Lj1g3v1340510.1; 2-oxoisovalerate dehydrogenase E1 component subunit beta: 130749758, Lj3g3v1591670.1.
  (S)-3-Methyl-2-oxopentanoic acid <=> [Dihydrolipoyllysine-residue (2-methylpropanoyl)transferase] S-(2-methylbutanoyl)dihydrolipoyllysine. (S)-3-Methyl-2-oxopentanoic acid + Enzyme N6-(lipoyl)lysine <=> [Dihydrolipoyllysine-residue (2-methylpropanoyl)transferase] S-(2-methylbutanoyl)dihydrolipoyllysine + CO2 (R04225, EC 1.2.4.4). Catalysed by 2-oxoisovalerate dehydrogenase E1 component subunit alpha: Lj1g3v0912020.1, Lj1g3v1340510.1; 2-oxoisovalerate dehydrogenase E1 component subunit beta: 130749758, Lj3g3v1591670.1.
  (S)-2-Methylbutanoyl-CoA <=> [Dihydrolipoyllysine-residue (2-methylpropanoyl)transferase] S-(2-methylbutanoyl)dihydrolipoyllysine. (S)-2-Methylbutanoyl-CoA + Enzyme N6-(dihydrolipoyl)lysine <=> CoA + [Dihydrolipoyllysine-residue (2-methylpropanoyl)transferase] S-(2-methylbutanoyl)dihydrolipoyllysine (R03174, EC 2.3.1.168). Catalysed by 2-oxoisovalerate dehydrogenase E2 component (dihydrolipoyl transacylase): 130715235, Lj4g3v2309290.1.
  alpha-D-Glucose <=> D-Fructose (R00878, EC 5.3.1.5). Catalysed by xylose isomerase: 130711918.
  D-Fructose <=> D-Fructose 6-phosphate. ATP + D-Fructose <=> ADP + D-Fructose 6-phosphate (R00760, EC 2.7.1.1, 2.7.1.4). Catalysed by hexokinase: Lj0g3v0022069.1, Lj0g3v0022669.1, Lj0g3v0323989.1, Lj1g3v1302660.1, Lj2g3v0852070.1, Lj2g3v0852070.2, Lj2g3v2089780.3, Lj2g3v2537560.1, Lj3g3v2318220.1, Lj4g3v3043790.1, Lj4g3v3043790.2, Lj5g3v0186690.1; fructokinase: Lj2g3v0462540.1, Lj3g3v0381590.1, Lj3g3v3314910.1, Lj3g3v3314910.2, Lj5g3v2029610.1.
  D-Fructose 1-phosphate <=> Glycerone phosphate. D-Fructose 1-phosphate <=> Glycerone phosphate + D-Glyceraldehyde (R02568, EC 4.1.2.13). Catalysed by fructose-bisphosphate aldolase, class I: Lj2g3v2197650.1, Lj2g3v2197650.2, Lj3g3v3386710.1, Lj4g3v1683080.1, Lj5g3v0711180.1, Lj5g3v2169570.1.
  alpha-D-Glucose <=> beta-D-Glucose (R01602, EC 5.1.3.3). Catalysed by aldose 1-epimerase: Lj0g3v0127719.1, Lj0g3v0132679.1, Lj0g3v0345789.1, Lj2g3v0662740.1, Lj2g3v0662740.2, Lj4g3v1616860.2.
  beta-D-Glucose <=> beta-D-Glucose 6-phosphate. ATP + beta-D-Glucose <=> ADP + beta-D-Glucose 6-phosphate (R01600, EC 2.7.1.1). Catalysed by hexokinase: Lj0g3v0022069.1, Lj0g3v0022669.1, Lj0g3v0323989.1, Lj1g3v1302660.1, Lj2g3v0852070.1, Lj2g3v0852070.2, Lj2g3v2089780.3, Lj2g3v2537560.1, Lj3g3v2318220.1, Lj4g3v3043790.1, Lj4g3v3043790.2, Lj5g3v0186690.1.
  CTP <=> CMP. CTP + H2O <=> CMP + Diphosphate (R00515, EC 3.6.1.9). Catalysed by ectonucleotide pyrophosphatase/phosphodiesterase family member 1/3: Lj2g3v0912060.2, Lj4g3v3015220.1.
  CMP <=> Cytidine. CMP + H2O <=> Cytidine + Orthophosphate (R00511, EC 3.1.3.5, 3.1.3.91). Catalysed by 5'/3'-nucleotidase: Lj1g3v0084840.1, Lj1g3v3905660.1, Lj3g3v0323360.1; 7-methylguanosine nucleotidase: Lj5g3v1697650.1, Lj5g3v1697650.2, Lj5g3v1697650.3.
  Cytidine <=> Uridine. Cytidine + H2O <=> Uridine + Ammonia (R01878, EC 3.5.4.5). Catalysed by cytidine deaminase: Lj2g3v0912020.1, Lj4g3v3015270.1.
  Uridine <=> Uracil. Uridine + H2O <=> Uracil + D-Ribose (R01080, EC 3.2.2.3). Catalysed by uridine nucleosidase: Lj1g3v4714110.1.
  Malonate <=> Malonyl-CoA. ATP + Malonate + CoA <=> AMP + Diphosphate + Malonyl-CoA (R12300, EC 6.2.1.76, 6.2.1.-). Catalysed by malonyl-CoA/methylmalonyl-CoA synthetase: 130745914, Lj3g3v2312070.1.
  Uracil <=> Pseudouridine 5'-phosphate. Uracil + D-Ribose 5-phosphate <=> Pseudouridine 5'-phosphate + H2O (R01055, EC 4.2.1.70). Catalysed by pseudouridylate synthase: 130749249, Lj3g3v0461700.1.
  CMP <=> Cytidine. ATP + Cytidine <=> ADP + CMP (R00513, EC 2.7.1.48). Catalysed by uridine kinase: Lj0g3v0350949.1, Lj1g3v3834320.1, Lj1g3v3834320.2, Lj2g3v1196760.1, Lj2g3v1196760.2, Lj2g3v3319240.1, Lj2g3v3319240.2, Lj2g3v3319240.3, Lj4g3v1388350.1, Lj4g3v1388350.2, Lj4g3v1388350.3, Lj4g3v1748290.1, Lj4g3v1748290.2, Lj5g3v0412360.1, Lj5g3v0412360.2.
  CMP <=> Cytidine. UTP + Cytidine <=> UDP + CMP (R00516). Catalysed by uridine kinase: Lj0g3v0350949.1, Lj1g3v3834320.1, Lj1g3v3834320.2, Lj2g3v1196760.1, Lj2g3v1196760.2, Lj2g3v3319240.1, Lj2g3v3319240.2, Lj2g3v3319240.3, Lj4g3v1388350.1, Lj4g3v1388350.2, Lj4g3v1388350.3, Lj4g3v1748290.1, Lj4g3v1748290.2, Lj5g3v0412360.1, Lj5g3v0412360.2.
  CMP <=> Cytidine. GTP + Cytidine <=> GDP + CMP (R00517, EC 2.7.1.48). Catalysed by uridine kinase: Lj0g3v0350949.1, Lj1g3v3834320.1, Lj1g3v3834320.2, Lj2g3v1196760.1, Lj2g3v1196760.2, Lj2g3v3319240.1, Lj2g3v3319240.2, Lj2g3v3319240.3, Lj4g3v1388350.1, Lj4g3v1388350.2, Lj4g3v1388350.3, Lj4g3v1748290.1, Lj4g3v1748290.2, Lj5g3v0412360.1, Lj5g3v0412360.2.
  CMP <=> Cytidine. dATP + Cytidine <=> dADP + CMP (R01548). Catalysed by uridine kinase: Lj0g3v0350949.1, Lj1g3v3834320.1, Lj1g3v3834320.2, Lj2g3v1196760.1, Lj2g3v1196760.2, Lj2g3v3319240.1, Lj2g3v3319240.2, Lj2g3v3319240.3, Lj4g3v1388350.1, Lj4g3v1388350.2, Lj4g3v1388350.3, Lj4g3v1748290.1, Lj4g3v1748290.2, Lj5g3v0412360.1, Lj5g3v0412360.2.
  CMP <=> Cytidine. dGTP + Cytidine <=> dGDP + CMP (R02091). Catalysed by uridine kinase: Lj0g3v0350949.1, Lj1g3v3834320.1, Lj1g3v3834320.2, Lj2g3v1196760.1, Lj2g3v1196760.2, Lj2g3v3319240.1, Lj2g3v3319240.2, Lj2g3v3319240.3, Lj4g3v1388350.1, Lj4g3v1388350.2, Lj4g3v1388350.3, Lj4g3v1748290.1, Lj4g3v1748290.2, Lj5g3v0412360.1, Lj5g3v0412360.2.
  CMP <=> Cytidine. dCTP + Cytidine <=> dCDP + CMP (R02371). Catalysed by uridine kinase: Lj0g3v0350949.1, Lj1g3v3834320.1, Lj1g3v3834320.2, Lj2g3v1196760.1, Lj2g3v1196760.2, Lj2g3v3319240.1, Lj2g3v3319240.2, Lj2g3v3319240.3, Lj4g3v1388350.1, Lj4g3v1388350.2, Lj4g3v1388350.3, Lj4g3v1748290.1, Lj4g3v1748290.2, Lj5g3v0412360.1, Lj5g3v0412360.2.
  CMP <=> Cytidine. dUTP + Cytidine <=> dUDP + CMP (R02372). Catalysed by uridine kinase: Lj0g3v0350949.1, Lj1g3v3834320.1, Lj1g3v3834320.2, Lj2g3v1196760.1, Lj2g3v1196760.2, Lj2g3v3319240.1, Lj2g3v3319240.2, Lj2g3v3319240.3, Lj4g3v1388350.1, Lj4g3v1388350.2, Lj4g3v1388350.3, Lj4g3v1748290.1, Lj4g3v1748290.2, Lj5g3v0412360.1, Lj5g3v0412360.2.
  CTP <=> CDP. CTP + H2O <=> CDP + Orthophosphate (R00569, EC 3.6.1.5). Catalysed by apyrase: Lj0g3v0157119.1, Lj0g3v0157119.2, Lj2g3v1277850.1; apyrase: 130729839, Lj1g3v3945990.1, Lj1g3v3948060.1.
  CDP <=> CMP. ATP + CMP <=> ADP + CDP (R00512, EC 2.7.4.14). Catalysed by UMP-CMP kinase: Lj3g3v0618170.1, Lj3g3v3751960.1, Lj3g3v3751960.2, Lj3g3v3751960.3.
  CDP <=> CMP. CDP + H2O <=> CMP + Orthophosphate (R00514, EC 3.6.1.5). Catalysed by apyrase: Lj0g3v0157119.1, Lj0g3v0157119.2, Lj2g3v1277850.1; apyrase: 130729839, Lj1g3v3945990.1, Lj1g3v3948060.1.
  dCTP <=> dCMP. dCTP + H2O <=> dCMP + Diphosphate (R01668, EC 3.6.1.12). Catalysed by dCTP diphosphatase: Lj0g3v0107379.1, Lj4g3v1683160.1.
  UTP <=> UDP. UTP + H2O <=> UDP + Orthophosphate (R00159, EC 3.6.1.5). Catalysed by apyrase: Lj0g3v0157119.1, Lj0g3v0157119.2, Lj2g3v1277850.1; apyrase: 130729839, Lj1g3v3945990.1, Lj1g3v3948060.1.
  dUDP <=> dUMP. ATP + dUMP <=> ADP + dUDP (R02098, EC 2.7.4.9). Catalysed by dTMP kinase: 130719332, Lj0g3v0036419.1, Lj1g3v0886550.1, Lj5g3v1359430.1.
  dUMP <=> dCMP. dCMP + H2O <=> dUMP + Ammonia (R01663, EC 3.5.4.12). Catalysed by dCMP deaminase: 130716179, Lj0g3v0284819.1.
  Cadaverine <=> 5-Aminopentanal. Cadaverine + H2O + Oxygen <=> 5-Aminopentanal + Ammonia + Hydrogen peroxide (R06740, EC 1.4.3.21). Catalysed by primary-amine oxidase: Lj0g3v0086469.1, Lj0g3v0161899.1, Lj0g3v0161929.1, Lj0g3v0278169.1, Lj2g3v1242220.1, Lj4g3v2376120.1, Lj5g3v2046150.1, Lj5g3v2046160.1.
  (S)-2,3,4,5-Tetrahydropyridine-2-carboxylate <=> L-Pipecolate. L-Pipecolate + Oxygen <=> (S)-2,3,4,5-Tetrahydropyridine-2-carboxylate + Hydrogen peroxide (R02204, EC 1.5.3.7). Catalysed by sarcosine oxidase / L-pipecolate oxidase: 130727494, Lj1g3v1989420.1.
  L-Serine <=> D-Serine (R00589, EC 5.1.1.18). Catalysed by serine racemase: Lj0g3v0226429.1, Lj0g3v0226429.2, Lj0g3v0353159.1, Lj4g3v2951170.1, Lj4g3v2951170.2.
  L-Serine <=> 5,10-Methylenetetrahydromethanopterin. L-Serine + 5,6,7,8-Tetrahydromethanopterin <=> 5,10-Methylenetetrahydromethanopterin + Glycine + H2O (R09099, EC 2.1.2.1). Catalysed by glycine hydroxymethyltransferase: Lj0g3v0088629.1, Lj1g3v0173680.1, Lj1g3v0173680.2, Lj1g3v0738020.1, Lj2g3v1467880.1, Lj4g3v2592460.1, Lj4g3v2692470.1, Lj6g3v0247670.1, Lj6g3v0247680.1, Lj6g3v1966340.1, Lj6g3v2274660.1.
